A KEGG organism pathway
Organism: Acromyrmex echinatior (Panamanian leafcutter ant) (Eukaryotes > Animals > Insects > Hymenoptera) (part 7 of 9)
Derived from the reference map by orthology, which does not show that the pathway is active here.

## Further reactions
1-Phosphatidyl-D-myo-inositol <=> Inositol 1-phosphate. 1-Phosphatidyl-D-myo-inositol + H2O <=> Inositol 1-phosphate + 1,2-Diacyl-sn-glycerol (R03332, EC 3.1.4.11). Catalysed by phosphatidylinositol phospholipase C, gamma-1: sl; phosphatidylinositol phospholipase C, beta: 105143133, 105153332, Plc21C; phosphatidylinositol phospholipase C, epsilon: 105151783.
Inositol 1-phosphate <=> myo-Inositol. Inositol 1-phosphate + H2O <=> myo-Inositol + Orthophosphate (R01185, EC 3.1.3.25). Catalysed by myo-inositol-1(or 4)-monophosphatase: 105146235, 105146236, 105153791.
myo-Inositol <=> 2,4,6/3,5-Pentahydroxycyclohexanone. myo-Inositol + NAD+ <=> 2,4,6/3,5-Pentahydroxycyclohexanone + NADH + H+ (R01183, EC 1.1.1.18). Catalysed by myo-inositol 2-dehydrogenase / D-chiro-inositol 1-dehydrogenase: 105149965, 105149966.
myo-Inositol + CDP-diacylglycerol <=> 1-Phosphatidyl-D-myo-inositol. CDP-diacylglycerol + myo-Inositol <=> CMP + 1-Phosphatidyl-D-myo-inositol (R01802, EC 2.7.8.11). Catalysed by CDP-diacylglycerol--inositol 3-phosphatidyltransferase: Pis (105147787).
1-Phosphatidyl-D-myo-inositol <=> 1-Phosphatidyl-1D-myo-inositol 3-phosphate. ATP + 1-Phosphatidyl-D-myo-inositol <=> ADP + 1-Phosphatidyl-1D-myo-inositol 3-phosphate (R03362, EC 2.7.1.137, 2.7.1.154). Catalysed by phosphatidylinositol 3-kinase: Pi3K59F (105150362); phosphatidylinositol-4-phosphate 3-kinase: Pi3K68D (105147824).
1-Phosphatidyl-D-myo-inositol <=> 1-Phosphatidyl-1D-myo-inositol 3-phosphate. 1-Phosphatidyl-1D-myo-inositol 3-phosphate + H2O <=> 1-Phosphatidyl-D-myo-inositol + Orthophosphate (R03363, EC 3.1.3.67). Catalysed by phosphatidylinositol-3,4,5-trisphosphate 3-phosphatase and dual-specificity protein phosphatase PTEN: Pten (105148783).
1-Phosphatidyl-D-myo-inositol <=> 1-Phosphatidyl-1D-myo-inositol 4-phosphate. 1-Phosphatidyl-1D-myo-inositol 4-phosphate + H2O <=> 1-Phosphatidyl-D-myo-inositol + Orthophosphate (R11680, EC 3.1.3.-). Catalysed by phosphatidylinositol 4-phosphatase: Sac1 (105149877); phosphatidylinositol 4-phosphatase: sp3 (105152627).
1-Phosphatidyl-1D-myo-inositol 4-phosphate <=> 1-Phosphatidyl-D-myo-inositol 4,5-bisphosphate. 1-Phosphatidyl-D-myo-inositol 4,5-bisphosphate + H2O <=> 1-Phosphatidyl-1D-myo-inositol 4-phosphate + Orthophosphate (R04404, EC 3.1.3.36). Catalysed by inositol polyphosphate 5-phosphatase INPP5B/F: Ocrl (105147360); inositol polyphosphate 5-phosphatase INPP5E: INPP5E (105148446); synaptojanin: Synj (105148006).
1-Phosphatidyl-1D-myo-inositol 4-phosphate <=> 1-Phosphatidyl-1D-myo-inositol 3,4-bisphosphate. ATP + 1-Phosphatidyl-1D-myo-inositol 4-phosphate <=> ADP + 1-Phosphatidyl-1D-myo-inositol 3,4-bisphosphate (R05795, EC 2.7.1.154). Catalysed by phosphatidylinositol-4-phosphate 3-kinase: Pi3K68D.
(GlcN)1 (Ino(acyl)-P)1 (Man)3 (EtN)1 (P)1 <=> (GlcN)1 (Ino(acyl)-P)1 (Man)4 (EtN)1 (P)1. Dolichyl phosphate D-mannose + G00149 <=> Dolichyl phosphate + G00140 (R07129, EC 2.4.1.-). Catalysed by GPI mannosyltransferase 4: PIG-Z (105149381).
(GlcN)1 (Ino(acyl)-P)1 (Man)4 (EtN)1 (P)1 <=> (GlcN)1 (Ino(acyl)-P)1 (Man)4 (EtN)2 (P)2. Phosphatidylethanolamine + G00140 <=> 1,2-Diacyl-sn-glycerol + G00141 (R05923, EC 2.7.-.-). Catalysed by GPI ethanolamine phosphate transferase 2/3 subunit F: PIG-F; GPI ethanolamine phosphate transferase 3 subunit O: PIG-O.
(GlcN)1 (Ino(acyl)-P)1 (Man)4 (EtN)2 (P)2 <=> (GlcN)1 (Ino(acyl)-P)1 (Man)4 (EtN)3 (P)3. Phosphatidylethanolamine + G00141 <=> 1,2-Diacyl-sn-glycerol + G00151 (R05924, EC 2.7.-.-). Catalysed by GPI ethanolamine phosphate transferase 2/3 subunit F: PIG-F; ethanolamine phosphate transferase 2 subunit G: PIG-G.
2-Polyprenyl-6-methoxyphenol <=> 2-Polyprenyl-6-methoxy-1,4-benzoquinone. 2-Polyprenyl-6-methoxyphenol + Oxygen <=> 2-Polyprenyl-6-methoxy-1,4-benzoquinone + H2O (R08773, EC 1.14.13.-). Catalysed by 4-hydroxy-3-polyprenylbenzoate 5-hydroxylase / 2-methoxy-6-polyprenylphenol 4-hydroxylase: Coq6.
2-Polyprenyl-6-methoxy-1,4-benzoquinone <=> 2-Polyprenyl-3-methyl-6-methoxy-1,4-benzoquinone. 2-Polyprenyl-6-methoxy-1,4-benzoquinone + S-Adenosyl-L-methionine <=> 2-Polyprenyl-3-methyl-6-methoxy-1,4-benzoquinone + S-Adenosyl-L-homocysteine (R08774). Catalysed by 2-methoxy-6-polyprenyl-1,4-benzoquinol methylase: Coq5.
2-Polyprenyl-3-methyl-6-methoxy-1,4-benzoquinone <=> 2-Polyprenyl-3-methyl-5-hydroxy-6-methoxy-1,4-benzoquinone. 2-Polyprenyl-3-methyl-6-methoxy-1,4-benzoquinone + Reduced acceptor + Oxygen <=> 2-Polyprenyl-3-methyl-5-hydroxy-6-methoxy-1,4-benzoquinone + Acceptor + H2O (R08775, EC 1.14.13.-). Catalysed by 3-demethoxyubiquinol 3-hydroxylase: Coq7.
L-Homocysteine <=> L-Methionine. S-Methyl-L-methionine + L-Homocysteine <=> 2 L-Methionine (R11063, EC 2.1.1.10). Catalysed by homocysteine S-methyltransferase: 105145473, 105149413, 105149415.
Sucrose <=> D-Glucose + D-Fructose. Sucrose + H2O <=> D-Fructose + D-Glucose (R00801, EC 3.2.1.20). Catalysed by alpha-glucosidase: 105152578, Hbg2 (105155033); lysosomal alpha-glucosidase: 105145111.
alpha,alpha-Trehalose <=> D-Glucose. alpha,alpha-Trehalose + H2O <=> 2 D-Glucose (R00010, EC 3.2.1.28). Catalysed by alpha,alpha-trehalase: 105152098, 105154010.
UDP-glucose <=> alpha,alpha'-Trehalose 6-phosphate. UDP-glucose + alpha-D-Glucose 6-phosphate <=> UDP + alpha,alpha'-Trehalose 6-phosphate (R02737, EC 2.4.1.15). Catalysed by trehalose 6-phosphate synthase/phosphatase: Tps1 (105147805).
alpha,alpha'-Trehalose 6-phosphate <=> alpha,alpha-Trehalose. alpha,alpha'-Trehalose 6-phosphate + H2O <=> alpha,alpha-Trehalose + Orthophosphate (R02778, EC 3.1.3.12). Catalysed by trehalose 6-phosphate synthase/phosphatase: Tps1.
Cellulose <=> Cellodextrin. Cellulose + H2O <=> Cellulose + Cellodextrin (R11307, EC 3.2.1.4). Catalysed by endoglucanase: 105147778.
Cellodextrin <=> Cellobiose (R11308, EC 3.2.1.4). Catalysed by endoglucanase: 105147778.
UDP-glucuronate <=> D-Glucuronate. UDP-glucuronate + H2O <=> UDP + D-Glucuronate (R08615, EC 2.4.1.17). Catalysed by glucuronosyltransferase: 105144479, 105145942, 105145964, 105147523, 105149038, 105149053, 105149876, 105150925, Ugt50B3, 105151544.
D-Glucuronolactone <=> D-Glucarate. D-Glucuronolactone + NAD+ + 2 H2O <=> D-Glucarate + NADH + H+ (R02957, EC 1.2.1.3). Catalysed by aldehyde dehydrogenase (NAD+): 105147180, Aldh; aldehyde dehydrogenase family 7 member A1: Aldh7A1.
L-Arabitol <=> L-Arabinose. L-Arabitol + NAD+ <=> L-Arabinose + NADH + H+ (R01758, EC 1.1.1.21). Catalysed by aldehyde reductase: 105146510.
L-Arabitol <=> L-Arabinose. L-Arabitol + NADP+ <=> L-Arabinose + NADPH + H+ (R01759, EC 1.1.1.21). Catalysed by aldehyde reductase: 105146510.
(GlcNAc)3 (Man)3 (Asn)1 <=> (GlcNAc)3 (LFuc)1 (Man)3 (Asn)1. GDP-L-fucose + G00014 <=> GDP + G10770 (R09319, EC 2.4.1.68). Catalysed by glycoprotein 6-alpha-L-fucosyltransferase: FucT6.
(Gal)1 (GlcNAc)3 (LFuc)1 (Man)3 (Asn)1 <=> (Gal)1 (GlcNAc)2 (LFuc)1 (Man)3 (Asn)1. G13057 + H2O <=> N-Acetyl-D-glucosamine + G13058 (R09323, EC 3.2.1.52). Catalysed by hexosaminidase: 105153284, 105154382.
(Gal)1 (GlcNAc)2 (LFuc)1 (Man)3 (Asn)1 <=> (Gal)1 (GlcNAc)2 (LFuc)2 (Man)3 (Asn)1. GDP-L-fucose + G13058 <=> GDP + G13059 (R09324, EC 2.4.1.-). Catalysed by alpha-1,3-fucosyltransferase: FucTC (105152145).
(GlcNAc)3 (LFuc)1 (Man)3 (Asn)1 <=> (GlcNAc)3 (LFuc)2 (Man)3. GDP-L-fucose + G10770 <=> GDP + G05477 (R11318, EC 2.4.1.214). Catalysed by glycoprotein 3-alpha-L-fucosyltransferase: FucTA (105151786).
(GlcNAc)3 (LFuc)2 (Man)3 <=> (GlcNAc)2 (LFuc)2 (Man)3 (Asn)1. G05477 + H2O <=> G10920 + N-Acetyl-D-glucosamine (R11317, EC 3.2.1.52). Catalysed by beta-hexosaminidase Fdl: fdl (105143494).
(GlcNAc)4 (Man)3 (Xyl)1 (Asn)1 <=> (GlcNAc)4 (LFuc)1 (Man)3 (Xyl)1 (Asn)1. GDP-L-fucose + G00179 <=> GDP + G13056 (R09318, EC 2.4.1.214). Catalysed by glycoprotein 3-alpha-L-fucosyltransferase: FucTA.
Indole-3-acetaldehyde <=> Indole-3-acetate. Indole-3-acetaldehyde + NAD+ + H2O <=> Indole-3-acetate + NADH + H+ (R02678, EC 1.2.1.3). Catalysed by aldehyde dehydrogenase (NAD+): 105147180, Aldh; aldehyde dehydrogenase family 7 member A1: Aldh7A1.
Formylanthranilate <=> Anthranilate. Formylanthranilate + H2O <=> Formate + Anthranilate (R00988, EC 3.5.1.9). Catalysed by arylformamidase: KFase.
L-Kynurenine <=> 4-(2-Aminophenyl)-2,4-dioxobutanoate. L-Kynurenine + 2-Oxoglutarate <=> 4-(2-Aminophenyl)-2,4-dioxobutanoate + L-Glutamate (R01956, EC 2.6.1.7). Catalysed by kynurenine---oxoglutarate transaminase / cysteine-S-conjugate beta-lyase / glutamine---phenylpyruvate transaminase: Kyat; kynurenine/2-aminoadipate aminotransferase: 105146733, 105153713.
3-Hydroxyanthranilate <=> Cinnavalininate. 2 3-Hydroxyanthranilate + 4 Oxygen <=> Cinnavalininate + 2 Superoxide + 2 Hydrogen peroxide + 2 H+ (R02670, EC 1.11.1.6). Catalysed by catalase: Cat.
Nicotinate D-ribonucleotide <=> Nicotinate. Nicotinate D-ribonucleotide + Diphosphate + ADP + Orthophosphate <=> Nicotinate + 5-Phospho-alpha-D-ribose 1-diphosphate + ATP + H2O + H+ (R01724, EC 6.3.4.21). Catalysed by nicotinate phosphoribosyltransferase: 105147052, 105154386.
Nicotinate D-ribonucleotide <=> Nicotinate D-ribonucleoside. Nicotinate D-ribonucleotide + H2O <=> Nicotinate D-ribonucleoside + Orthophosphate (R03346, EC 3.1.3.5). Catalysed by 5'-nucleotidase: Nt5b; 5'-nucleotidase: 105148681.
Nicotinate D-ribonucleoside <=> Nicotinate. Nicotinate D-ribonucleoside + Orthophosphate <=> Nicotinate + alpha-D-Ribose 1-phosphate + H+ (R02295, EC 2.4.2.1). Catalysed by purine-nucleoside phosphorylase: 105152966.
Nicotinate D-ribonucleotide <=> Nicotinate D-ribonucleoside. Nicotinate D-ribonucleotide + ADP <=> Nicotinate D-ribonucleoside + ATP (R03347, EC 2.7.1.173). Catalysed by nicotinamide/nicotinate riboside kinase: Nrk1 (105151866).
NAD+ <=> Nicotinamide. NAD+ + H2O <=> Nicotinamide + ADP-ribose (R00102, EC 3.2.2.6). Catalysed by NAD(+) hydrolase SARM1: Sarm (105144343).
NAD+ <=> NADP+. ATP + NAD+ <=> ADP + NADP+ (R00104, EC 2.7.1.23). Catalysed by NAD+ kinase: 105147860, 105148651, 105148699.
NAD+ <=> Nicotinamide. NAD+ + Histone N6-acetyl-L-lysine + H2O <=> Nicotinamide + Histone-L-lysine + O-Acetyl-ADP-ribose + H+ (R10633, EC 2.3.1.286). Catalysed by NAD-dependent protein deacetylase sirtuin 1: Sirt1 (105148879); NAD-dependent protein deacetylase sirtuin 2: Sirt2 (105153256); NAD-dependent protein deacetylase/lipoamidase sirtuin 4: Sirt4 (105147550); NAD-dependent protein deacetylase sirtuin 5: 105152998; NAD-dependent protein deacetylase sirtuin 6: Sirt6 (105146195); NAD-dependent protein deacetylase sirtuin 7: Sirt7 (105143198).
NAD+ <=> Nicotinamide. NAD+ + Protein N6-acetyl-L-lysine + H2O <=> Nicotinamide + Protein lysine + O-Acetyl-ADP-ribose + H+ (R10634, EC 2.3.1.286). Catalysed by NAD-dependent protein deacetylase sirtuin 1: Sirt1; NAD-dependent protein deacetylase sirtuin 2: Sirt2; NAD-dependent protein deacetylase/lipoamidase sirtuin 4: Sirt4; NAD-dependent protein deacetylase sirtuin 5: 105152998; NAD-dependent protein deacetylase sirtuin 6: Sirt6; NAD-dependent protein deacetylase sirtuin 7: Sirt7.
dGDP <=> dGTP. dGTP + Pyruvate <=> dGDP + Phosphoenolpyruvate (R01858, EC 2.7.1.40). Catalysed by pyruvate kinase: 105150442, 105151681.
dGDP <=> dGMP. ATP + dGMP <=> ADP + dGDP (R02090, EC 2.7.4.8). Catalysed by guanylate kinase: 105144084.
dCDP <=> dCMP. ATP + dCMP <=> ADP + dCDP (R01665, EC 2.7.4.14). Catalysed by UMP-CMP kinase: Dak1.
Links Enzyme N6-(lipoyl)lysine + 4-Methyl-2-oxopentanoate and [Dihydrolipoyllysine-residue (2-methylpropanoyl)transferase] S-(3-methylbutanoyl)dihydrolipoyllysine. 4-Methyl-2-oxopentanoate + Enzyme N6-(lipoyl)lysine <=> [Dihydrolipoyllysine-residue (2-methylpropanoyl)transferase] S-(3-methylbutanoyl)dihydrolipoyllysine + CO2 (R01702, EC 1.2.4.4). Catalysed by 2-oxoisovalerate dehydrogenase E1 component subunit alpha: BckdhA; 2-oxoisovalerate dehydrogenase E1 component subunit beta: BckdhB.
L-Arginine <=> N(omega)-Hydroxyarginine. L-Arginine + Oxygen + NADPH + H+ <=> N(omega)-Hydroxyarginine + NADP+ + H2O (R00558, EC 1.14.13.39). Catalysed by nitric-oxide synthase, brain: Nos (105149468).
N(omega)-Hydroxyarginine <=> Nitric oxide. NADPH + 2 N(omega)-Hydroxyarginine + 2 Oxygen + H+ <=> NADP+ + 2 Nitric oxide + 2 L-Citrulline + 2 H2O (R00111, EC 1.14.13.39). Catalysed by nitric-oxide synthase, brain: Nos.
4-Aminobutanoate <=> Homocarnosine. Homocarnosine + H2O <=> 4-Aminobutanoate + L-Histidine (R01992, EC 3.4.13.18). Catalysed by cytosolic nonspecific dipeptidase: Cndp2.
D-Arginine <=> 5-Guanidino-2-oxopentanoate. D-Arginine + H2O + Oxygen <=> 5-Guanidino-2-oxopentanoate + Ammonia + Hydrogen peroxide (R02923, EC 1.4.3.3). Catalysed by D-amino-acid oxidase: 105145415.
L-Citrulline <=> L-Arginine. 2 L-Arginine + 4 Oxygen + 3 NADPH + 3 H+ <=> 2 Nitric oxide + 2 L-Citrulline + 3 NADP+ + 4 H2O (R00557, EC 1.14.13.39). Catalysed by nitric-oxide synthase, brain: Nos.
Pyridoxal phosphate <=> Pyridoxamine phosphate. Pyridoxamine phosphate + H2O + Oxygen <=> Pyridoxal phosphate + Ammonia + Hydrogen peroxide (R00277, EC 1.4.3.5). Catalysed by pyridoxamine 5'-phosphate oxidase: 105147009, 105153615.
Pyridoxamine phosphate <=> Pyridoxamine. ATP + Pyridoxamine <=> ADP + Pyridoxamine phosphate (R02493, EC 2.7.1.35). Catalysed by pyridoxine kinase: Pdxk.
Pyridoxamine phosphate <=> Pyridoxamine. Pyridoxamine + Orthophosphate <=> Pyridoxamine phosphate + H2O (R02494, EC 3.1.3.74). Catalysed by pyridoxal phosphate phosphatase PHOSPHO2: 105149951.
D-Glucono-1,5-lactone <=> D-Glucose. D-Glucose + Quinone <=> D-Glucono-1,5-lactone + Hydroquinone (R00305, EC 1.1.5.9). Catalysed by glucose 1-dehydrogenase (FAD, quinone): 105147688, 105147689, 105147781, 105148247.
Androstenedione <=> 5alpha-Androstane-3,17-dione. 5alpha-Androstane-3,17-dione + NADP+ <=> Androstenedione + NADPH + H+ (R10242, EC 1.3.1.22). Catalysed by 3-oxo-5-alpha-steroid 4-dehydrogenase 3 / polyprenol reductase: 105149417.
Androsterone <=> Androsterone glucuronide. Androsterone + UDP-glucuronate <=> Androsterone glucuronide + UDP (R02478, EC 2.4.1.17). Catalysed by glucuronosyltransferase: 105144479, 105145942, 105145964, 105147523, 105149038, 105149053, 105149876, 105150925, Ugt50B3, 105151544.
Estrone <=> Estrone 3-sulfate. 3'-Phosphoadenylyl sulfate + Estrone <=> Adenosine 3',5'-bisphosphate + Estrone 3-sulfate (R02350, EC 2.8.2.4). Catalysed by estrone sulfotransferase: St2 (105149482).
Estrone <=> Estradiol-17beta. Estradiol-17beta + NAD+ <=> Estrone + NADH + H+ (R02352, EC 1.1.1.62). Catalysed by 17beta-estradiol 17-dehydrogenase / very-long-chain 3-oxoacyl-CoA reductase: 105150708, 105152599, 105153059; 17beta-estradiol 17-dehydrogenase / 3alpha(17beta)-hydroxysteroid dehydrogenase (NAD+) / 3-oxoacyl-[acyl-carrier protein] reductase alpha subunit: 105146179.
Estriol <=> 16alpha-Hydroxyestrone. Estriol + NAD+ <=> 16alpha-Hydroxyestrone + NADH + H+ (R04681, EC 1.1.1.62). Catalysed by 17beta-estradiol 17-dehydrogenase / very-long-chain 3-oxoacyl-CoA reductase: 105150708, 105152599, 105153059; 17beta-estradiol 17-dehydrogenase / 3alpha(17beta)-hydroxysteroid dehydrogenase (NAD+) / 3-oxoacyl-[acyl-carrier protein] reductase alpha subunit: 105146179.
Estriol <=> 16alpha-Hydroxyestrone. Estriol + NADP+ <=> 16alpha-Hydroxyestrone + NADPH + H+ (R04682, EC 1.1.1.62). Catalysed by 17beta-estradiol 17-dehydrogenase / very-long-chain 3-oxoacyl-CoA reductase: 105150708, 105152599, 105153059; 17beta-estradiol 17-dehydrogenase / 3alpha(17beta)-hydroxysteroid dehydrogenase (NAD+) / 3-oxoacyl-[acyl-carrier protein] reductase alpha subunit: 105146179.
Estrone <=> Estradiol-17beta. Estradiol-17beta + NADP+ <=> Estrone + NADPH + H+ (R02353, EC 1.1.1.62). Catalysed by 17beta-estradiol 17-dehydrogenase / very-long-chain 3-oxoacyl-CoA reductase: 105150708, 105152599, 105153059; 17beta-estradiol 17-dehydrogenase / 3alpha(17beta)-hydroxysteroid dehydrogenase (NAD+) / 3-oxoacyl-[acyl-carrier protein] reductase alpha subunit: 105146179.
Thymidine <=> dTMP. ATP + Thymidine <=> ADP + dTMP (R01567, EC 2.7.1.145). Catalysed by deoxynucleoside kinase: dnk, 105146649.
Thymidine <=> dTMP. dTMP + H2O <=> Thymidine + Orthophosphate (R01569, EC 3.1.3.5, 3.1.3.89). Catalysed by 5'-nucleotidase: Nt5b; 5'-deoxynucleotidase: 105143569; 5'-nucleotidase: 105148681.
Biotin <=> Biotinyl-5'-AMP. ATP + Biotin <=> Diphosphate + Biotinyl-5'-AMP (R01074, EC 6.3.4.10, 6.3.4.11, 6.3.4.15, 6.3.4.9). Catalysed by biotin---protein ligase: Hcs (105150986).
Biotinyl-5'-AMP <=> Holo-[carboxylase]. Biotinyl-5'-AMP + Apo-[carboxylase] <=> AMP + Holo-[carboxylase] (R05145, EC 6.3.4.10, 6.3.4.11, 6.3.4.15, 6.3.4.9). Catalysed by biotin---protein ligase: Hcs.
HCO3- <=> CO2. HCO3- + H+ <=> CO2 + H2O (R10092, EC 4.2.1.1). Catalysed by carbonic anhydrase: 105147669, 105149018, 105149019, 105151072, 105153226, 105153229, CAH1 (105154017), 105154840; carbonic anhydrase: CAHbeta (105142921).
Starch <=> Dextrin. Starch <=> Dextrin + Maltose (R02112, EC 3.2.1.1). Catalysed by alpha-amylase: 105151264, 105151265.
Maltodextrin <=> Maltose. Maltodextrin + H2O <=> Maltose (R11262, EC 3.2.1.1). Catalysed by alpha-amylase: 105151264, 105151265.
Maltose <=> D-Glucose. Maltose + H2O <=> 2 D-Glucose (R00028, EC 3.2.1.20). Catalysed by alpha-glucosidase: 105152578, Hbg2; lysosomal alpha-glucosidase: 105145111.
S-Adenosyl-L-homocysteine <=> S-Adenosyl-L-methionine. S-Adenosyl-L-methionine + Glycine <=> S-Adenosyl-L-homocysteine + Sarcosine (R00367, EC 2.1.1.20). Catalysed by glycine N-methyltransferase: Gnmt (105154304).
6-Pyruvoyltetrahydropterin <=> 6-Lactoyl-5,6,7,8-tetrahydropterin. 6-Lactoyl-5,6,7,8-tetrahydropterin + NADP+ <=> 6-Pyruvoyltetrahydropterin + NADPH + H+ (R04285, EC 1.1.1.184, 1.1.1.21). Catalysed by aldehyde reductase: 105146510; carbonyl reductase 1: 105144039, 105150971.
6-Lactoyl-5,6,7,8-tetrahydropterin <=> Tetrahydrobiopterin. Tetrahydrobiopterin + NADP+ <=> 6-Lactoyl-5,6,7,8-tetrahydropterin + NADPH + H+ (R01813, EC 1.1.1.153). Catalysed by sepiapterin reductase: Sptr.
Tetrahydrobiopterin <=> Dihydrobiopterin. Dihydrobiopterin + NADH + H+ <=> Tetrahydrobiopterin + NAD+ (R01793, EC 1.5.1.34). Catalysed by dihydropteridine reductase: Dhpr (105151298).
7,8-Dihydrobiopterin <=> Sepiapterin. 7,8-Dihydrobiopterin + NADP+ <=> Sepiapterin + NADPH + H+ (R02975, EC 1.1.1.153, 1.1.1.184). Catalysed by sepiapterin reductase: Sptr; carbonyl reductase 1: 105144039, 105150971.
Tetrahydrobiopterin <=> Dihydrobiopterin. Dihydrobiopterin + NADPH + H+ <=> Tetrahydrobiopterin + NADP+ (R01794, EC 1.5.1.34). Catalysed by dihydropteridine reductase: Dhpr.
Tetrahydrobiopterin <=> 4a-Hydroxytetrahydrobiopterin. L-Phenylalanine + Tetrahydrobiopterin + Oxygen <=> L-Tyrosine + 4a-Hydroxytetrahydrobiopterin (R07211, EC 1.14.16.1). Catalysed by phenylalanine-4-hydroxylase: Hn.
4a-Hydroxytetrahydrobiopterin <=> Dihydrobiopterin. 4a-Hydroxytetrahydrobiopterin <=> Dihydrobiopterin + H2O (R04734, EC 4.2.1.96). Catalysed by 4a-hydroxytetrahydrobiopterin dehydratase: Pcd (105149988).
Tetrahydrobiopterin <=> 4a-Hydroxytetrahydrobiopterin. L-Tyrosine + Tetrahydrobiopterin + Oxygen <=> 3,4-Dihydroxy-L-phenylalanine + 4a-Hydroxytetrahydrobiopterin (R07212, EC 1.14.16.2). Catalysed by tyrosine 3-monooxygenase: ple.
Tetrahydrobiopterin <=> 4a-Hydroxytetrahydrobiopterin. L-Tryptophan + Tetrahydrobiopterin + Oxygen <=> 5-Hydroxy-L-tryptophan + 4a-Hydroxytetrahydrobiopterin (R07213, EC 1.14.16.4). Catalysed by tryptophan 5-monooxygenase: Trhn.
Tetrahydrobiopterin <=> 6-(1'-Hydroxy-2'-oxopropyl)-tetrahydropterin. Tetrahydrobiopterin + NADP+ <=> 6-(1'-Hydroxy-2'-oxopropyl)-tetrahydropterin + NADPH + H+ (R11764, EC 1.1.1.21). Catalysed by aldehyde reductase: 105146510.
6-(1'-Hydroxy-2'-oxopropyl)-tetrahydropterin <=> 6-Pyruvoyltetrahydropterin. 6-(1'-Hydroxy-2'-oxopropyl)-tetrahydropterin + NADP+ <=> 6-Pyruvoyltetrahydropterin + NADPH + H+ (R11763, EC 1.1.1.153). Catalysed by sepiapterin reductase: Sptr.
Tetrahydrobiopterin <=> 7,8-Dihydrobiopterin. Tetrahydrobiopterin + NADP+ <=> 7,8-Dihydrobiopterin + NADPH + H+ (R11765, EC 1.5.1.3). Catalysed by dihydrofolate reductase: Dhfr.
N-Acetylneuraminate <=> N-Acetyl-D-mannosamine. N-Acetylneuraminate <=> N-Acetyl-D-mannosamine + Pyruvate (R01811, EC 4.1.3.3). Catalysed by N-acetylneuraminate lyase: 105151782, 105151806.
Very-long-chain acyl-CoA <=> Very-long-chain trans-2,3-dehydroacyl-CoA. Very-long-chain acyl-CoA + NADP+ <=> Very-long-chain trans-2,3-dehydroacyl-CoA + NADPH + H+ (R10828, EC 1.3.1.93). Catalysed by very-long-chain enoyl-CoA reductase: 105153980.
Sphinganine <=> Sphinganine 1-phosphate. ATP + Sphinganine <=> ADP + Sphinganine 1-phosphate (R02976, EC 2.7.1.91). Catalysed by sphingosine kinase: Sk2.
Sphinganine 1-phosphate <=> Ethanolamine phosphate. Sphinganine 1-phosphate <=> Ethanolamine phosphate + Hexadecanal (R02464, EC 4.1.2.27). Catalysed by sphinganine-1-phosphate aldolase: Sply.
Ethanolamine phosphate <=> Acetaldehyde. Ethanolamine phosphate + H2O <=> Acetaldehyde + Ammonia + Orthophosphate (R00748, EC 4.2.3.2). Catalysed by ethanolamine-phosphate phospho-lyase: 105150490.
Sphinganine <=> Dihydroceramide. Dihydroceramide + H2O <=> Fatty acid + Sphinganine (R06518, EC 3.5.1.23). Catalysed by neutral ceramidase: CDase.
Sphinganine <=> Sphinganine 1-phosphate. Sphinganine 1-phosphate + H2O <=> Sphinganine + Orthophosphate (R06520, EC 3.1.3.4). Catalysed by phospholipid phosphatase: wun, 105150848; sphingosine-1-phosphate phosphatase 1: 105148862.
Phytosphingosine <=> Phytoceramide. Phytoceramide + H2O <=> Fatty acid + Phytosphingosine (R06528, EC 3.5.1.23). Catalysed by neutral ceramidase: CDase.
N-Acylsphingosine <=> Ceramide 1-phosphate. ATP + N-Acylsphingosine <=> ADP + Ceramide 1-phosphate (R01495, EC 2.7.1.138). Catalysed by ceramide kinase: Cerk (105151775).
N-Acylsphingosine <=> Sphingosine. Acyl-CoA + Sphingosine <=> CoA + N-Acylsphingosine (R01496, EC 2.3.1.291). Catalysed by sphingoid base N-palmitoyltransferase: schlank.
Sphingosine <=> Sphingosine 1-phosphate. Sphingosine 1-phosphate + H2O <=> Sphingosine + Orthophosphate (R06521, EC 3.1.3.4). Catalysed by phospholipid phosphatase: wun, 105150848; sphingosine-1-phosphate phosphatase 1: 105148862.
N-Acylsphingosine <=> Glucosylceramide. Glucosylceramide + H2O <=> D-Glucose + N-Acylsphingosine (R01498, EC 3.2.1.45). Catalysed by glucosylceramidase: 105151800, 105151815.
N-Acylsphingosine <=> Sphingomyelin. Sphingomyelin + H2O <=> N-Acylsphingosine + Choline phosphate (R02541, EC 3.1.4.12). Catalysed by sphingomyelin phosphodiesterase: 105146683, 105151251; sphingomyelin phosphodiesterase 2: nSMase (105148466); sphingomyelin phosphodiesterase 4: 105149433.
N-Acylsphingosine <=> Ceramide 1-phosphate. Ceramide 1-phosphate + H2O <=> N-Acylsphingosine + Orthophosphate (R06522, EC 3.1.3.4). Catalysed by phospholipid phosphatase: wun, 105150848; sphingosine-1-phosphate phosphatase 1: 105148862.
N-Acylsphingosine <=> Sphingomyelin. N-Acylsphingosine + Phosphatidylcholine <=> Sphingomyelin + 1,2-Diacyl-sn-glycerol (R08969, EC 2.7.8.27). Catalysed by sphingomyelin synthase / ceramide phosphoethanolamine synthase / phosphatidylethanolamine phospholipase C: 105151108.
S-(Hydroxymethyl)glutathione <=> S-Formylglutathione. S-(Hydroxymethyl)glutathione + NAD+ <=> S-Formylglutathione + NADH + H+ (R06983, EC 1.1.1.284). Catalysed by S-(hydroxymethyl)glutathione dehydrogenase / alcohol dehydrogenase: Fdh.
S-Formylglutathione <=> Formate. S-Formylglutathione + H2O <=> Formate + Glutathione (R00527, EC 3.1.2.12). Catalysed by S-formylglutathione hydrolase: 105143775.
(GlcNAc)2 (Man)5 (Asn)1 <=> (GlcNAc)3 (Man)5 (Asn)1. UDP-N-acetyl-D-glucosamine + G00012 <=> UDP + G00013 (R05983, EC 2.4.1.101). Catalysed by alpha-1,3-mannosyl-glycoprotein beta-1,2-N-acetylglucosaminyltransferase: Mgat1 (105145646).
(GalNAc)2 (GlcA)1 (S)2 <=> DWA-2. G12336 + H2O <=> DWA-2 + N-Acetylgalactosamine 4-sulfate (R07825, EC 3.2.1.35). Catalysed by hyaluronoglucosaminidase: 105148714.
Molybdoenzyme molybdenum cofactor <=> Thio-molybdenum cofactor. Molybdoenzyme molybdenum cofactor + L-Cysteine + Reduced acceptor + H+ <=> Thio-molybdenum cofactor + L-Alanine + H2O + Acceptor (R11583, EC 2.8.1.9). Catalysed by molybdenum cofactor sulfurtransferase: 105144204, mal (105144207).
gamma-L-Glutamyl-L-cysteine <=> 5-Oxoproline + L-Cysteine (R02743, EC 4.3.2.9). Catalysed by gamma-glutamylcyclotransferase: 105150314.
5-Oxoproline <=> L-Glutamate. ATP + 5-Oxoproline + 2 H2O <=> ADP + Orthophosphate + L-Glutamate (R00251, EC 3.5.2.9). Catalysed by 5-oxoprolinase (ATP-hydrolysing): 105149862.
Propanoate <=> Propanoyl-CoA. ATP + Propanoate + CoA <=> AMP + Diphosphate + Propanoyl-CoA (R00925, EC 6.2.1.1, 6.2.1.17). Catalysed by acetyl-CoA synthetase: AcCoAS; propionyl-CoA synthetase: 105154531.
D-Tagatose 6-phosphate <=> D-Tagatose 1,6-bisphosphate. D-Tagatose 6-phosphate + ATP <=> D-Tagatose 1,6-bisphosphate + ADP (R03236, EC 2.7.1.11). Catalysed by 6-phosphofructokinase 1: Pfk.
D-Tagatose 6-phosphate <=> D-Tagatose 1,6-bisphosphate. CTP + D-Tagatose 6-phosphate <=> CDP + D-Tagatose 1,6-bisphosphate (R03237, EC 2.7.1.11). Catalysed by 6-phosphofructokinase 1: Pfk.
D-Tagatose 6-phosphate <=> D-Tagatose 1,6-bisphosphate. UTP + D-Tagatose 6-phosphate <=> UDP + D-Tagatose 1,6-bisphosphate (R03238, EC 2.7.1.11). Catalysed by 6-phosphofructokinase 1: Pfk.
D-Tagatose 6-phosphate <=> D-Tagatose 1,6-bisphosphate. ITP + D-Tagatose 6-phosphate <=> IDP + D-Tagatose 1,6-bisphosphate (R03239, EC 2.7.1.11). Catalysed by 6-phosphofructokinase 1: Pfk.
D-myo-Inositol 1,4,5-trisphosphate <=> 1D-myo-Inositol 1,4-bisphosphate. D-myo-Inositol 1,4,5-trisphosphate + H2O <=> 1D-myo-Inositol 1,4-bisphosphate + Orthophosphate (R03394, EC 3.1.3.56). Catalysed by inositol polyphosphate 5-phosphatase INPP5A: 105152642; inositol polyphosphate 5-phosphatase INPP5J/K: 105149071.
1D-myo-Inositol 1,4-bisphosphate <=> myo-Inositol 4-phosphate. 1D-myo-Inositol 1,4-bisphosphate + H2O <=> myo-Inositol 4-phosphate + Orthophosphate (R03393, EC 3.1.3.57). Catalysed by inositol polyphosphate 1-phosphatase: Ipp.
myo-Inositol 4-phosphate <=> myo-Inositol. myo-Inositol 4-phosphate + H2O <=> myo-Inositol + Orthophosphate (R01186, EC 3.1.3.25). Catalysed by myo-inositol-1(or 4)-monophosphatase: 105146235, 105146236, 105153791.
D-myo-Inositol 1,4,5-trisphosphate <=> 1D-myo-Inositol 1,3,4,5-tetrakisphosphate. 1D-myo-Inositol 1,3,4,5-tetrakisphosphate + H2O <=> D-myo-Inositol 1,4,5-trisphosphate + Orthophosphate (R03434, EC 3.1.3.62). Catalysed by multiple inositol-polyphosphate phosphatase / 2,3-bisphosphoglycerate 3-phosphatase: 105145333, 105145334, 105146329.
1D-myo-Inositol 1,3,4,5-tetrakisphosphate <=> 1D-myo-Inositol 1,3,4-trisphosphate. ATP + 1D-myo-Inositol 1,3,4-trisphosphate <=> ADP + 1D-myo-Inositol 1,3,4,5-tetrakisphosphate (R03428, EC 2.7.1.159). Catalysed by inositol-1,3,4-trisphosphate 5/6-kinase / inositol-tetrakisphosphate 1-kinase: 105150186.
D-myo-Inositol 1,4,5-trisphosphate <=> 1D-myo-Inositol 1,4,5,6-tetrakisphosphate. ATP + D-myo-Inositol 1,4,5-trisphosphate <=> ADP + 1D-myo-Inositol 1,4,5,6-tetrakisphosphate (R05800, EC 2.7.1.151). Catalysed by inositol-polyphosphate multikinase: 105153183.
1D-myo-Inositol 1,4,5,6-tetrakisphosphate <=> 1D-myo-Inositol 1,3,4,5,6-pentakisphosphate. ATP + 1D-myo-Inositol 1,4,5,6-tetrakisphosphate <=> ADP + 1D-myo-Inositol 1,3,4,5,6-pentakisphosphate (R05801, EC 2.7.1.151). Catalysed by inositol-polyphosphate multikinase: 105153183.
4-Aminobutyraldehyde <=> 4-Aminobutanoate. 4-Aminobutyraldehyde + NADP+ + H2O <=> 4-Aminobutanoate + NADPH + H+ (R01986, EC 1.2.1.3). Catalysed by aldehyde dehydrogenase (NAD+): 105147180, Aldh; aldehyde dehydrogenase family 7 member A1: Aldh7A1.
4-Aminobutyraldehyde <=> 4-Aminobutanoate. 4-Aminobutyraldehyde + NAD+ + H2O <=> 4-Aminobutanoate + NADH + H+ (R02549, EC 1.2.1.3). Catalysed by aldehyde dehydrogenase (NAD+): 105147180, Aldh; aldehyde dehydrogenase family 7 member A1: Aldh7A1.
Spermidine <=> Spermine. S-Adenosylmethioninamine + Spermidine <=> 5'-Methylthioadenosine + Spermine (R02869, EC 2.5.1.22). Catalysed by spermine synthase: Sms (105145851).
5-Hydroxy-N-formylkynurenine <=> 5-Hydroxykynurenine. 5-Hydroxy-N-formylkynurenine + H2O <=> 5-Hydroxykynurenine + Formate (R04911, EC 3.5.1.9). Catalysed by arylformamidase: KFase.
3,4-Dihydroxymandelaldehyde <=> 3,4-Dihydroxyphenylethyleneglycol. 3,4-Dihydroxyphenylethyleneglycol + NAD+ <=> 3,4-Dihydroxymandelaldehyde + NADH + H+ (R04880, EC 1.1.1.1). Catalysed by S-(hydroxymethyl)glutathione dehydrogenase / alcohol dehydrogenase: Fdh.
3'-Phosphoadenylyl sulfate <=> Adenylyl sulfate. 3'-Phosphoadenylyl sulfate + H2O <=> Adenylyl sulfate + Orthophosphate (R00508, EC 3.1.3.7). Catalysed by 3'(2'), 5'-bisphosphate nucleotidase: 105143888; Golgi-resident PAP phosphatase: 105153042.
D-Galactose <=> Galactitol. D-Galactose + NADH + H+ <=> Galactitol + NAD+ (R01093, EC 1.1.1.21). Catalysed by aldehyde reductase: 105146510.
D-Galactose <=> Galactitol. D-Galactose + NADPH + H+ <=> Galactitol + NADP+ (R01095, EC 1.1.1.21). Catalysed by aldehyde reductase: 105146510.

Name of this pathway: Metabolic pathways - Acromyrmex echinatior (Panamanian leafcutter ant)
KEGG pathway aec01100
